One subsystem of outputA (diCenzo-GC/Tn-Core), a genome-scale metabolic model of an organism or community that the file does not name: 3 reactions and 3 genes.
The model file names no subsystems; reactions are grouped by the subsystem or pathway that their identifiers have in BiGG, VMH, KEGG or MetaCyc, so a group may be only a fragment of its pathway.

- L-Glutamate ⇌ D-Glutamate in the cytosol. L-Glutamate racemase (EC 5.1.1.3), encoded by smc00483.
- ATP + D-Glutamate + UDP-N-acetylmuramoyl-L-alanine → H+ + ADP + Phosphate + UDP-N-acetylmuramoyl-L-alanyl-D-glutamate in the cytosol. UDP-N-acetylmuramoyl-L-alanine:D-glutamate ligase(ADP-forming) (EC 6.3.2.9), encoded by smc01864.
- ATP + L-Alanine + UDP-MurNAc → H+ + ADP + Phosphate + UDP-N-acetylmuramoyl-L-alanine in the cytosol. UDP-N-acetylmuramate:L-alanine ligase (ADP-forming) (EC 6.3.2.8), encoded by smc01867.

Genes: smc00483, smc01867, smc01864

Subsystem: D-Glutamine and D-glutamate metabolism